One subsystem of The Consensus Genome-Scale Metabolic Model of Yeast (hongzhonglu/digital_cell_course), a genome-scale metabolic model of Saccharomyces cerevisiae S288C: 23 reactions and 25 genes.

1. alanyl-tRNA synthetase, EC 6.1.1.7
   ATP + L-alanine + tRNA(Ala) -> Ala-tRNA(Ala) + AMP + diphosphate  (cytoplasm)
   Genes: ALA1
   Evidence: PMID 7761427

2. Asparaginyl-tRNA synthetase, EC 6.1.1.22
   ATP + L-asparagine + tRNA(Asn) -> AMP + Asn-tRNA(Asn) + diphosphate  (cytoplasm)
   Genes: DED81
   Evidence: PMID 9605503

3. Aspartyl-tRNA synthetase, EC 6.1.1.12
   ATP + L-aspartate + tRNA(Asp) -> AMP + Asp-tRNA(Asp) + diphosphate  (cytoplasm)
   Genes: DPS1
   Evidence: PMID 3902099

4. Aspartyl-tRNA synthetase, EC 6.1.1.12
   ATP + L-aspartate + tRNA(Asp) -> AMP + Asp-tRNA(Asp) + diphosphate  (mitochondrion)
   Genes: MSD1
   Evidence: PMID 2668951

5. cysteinyl-tRNA synthetase, EC 6.1.1.16
   ATP + L-cysteine + tRNA(Cys) -> AMP + Cys-tRNA(Cys) + diphosphate  (cytoplasm)
   Genes: CRS1
   Evidence: PMID 9523015

6. glutaminyl-tRNA synthetase, EC 6.1.1.18
   ATP + L-glutamine + tRNA(Gln) -> AMP + diphosphate + Gln-tRNA(Gln)  (cytoplasm)
   Genes: GLN4
   Evidence: PMID 2991203

7. glutamyl-tRNA synthetase, EC 6.1.1.17
   ATP + L-glutamate + tRNA(Glu) -> AMP + diphosphate + Glu-tRNA(Glu)  (cytoplasm)
   Genes: GUS1

8. glycyl-tRNA synthetase, EC 6.1.1.14
   ATP + L-glycine + tRNA(Gly) -> AMP + diphosphate + Gly-tRNA(Gly)  (cytoplasm)
   Genes: GRS1 or GRS2
   Evidence: PMID 10874035

9. histidyl-tRNA synthetase, EC 6.1.1.21
   ATP + L-histidine + tRNA(His) -> AMP + diphosphate + His-tRNA(His)  (cytoplasm)
   Genes: HTS1
   Evidence: PMID 1459448

10. isoleucyl-tRNA synthetase, EC 6.1.1.5
   ATP + L-isoleucine + tRNA(Ile) -> AMP + diphosphate + Ile-tRNA(Ile)  (cytoplasm)
   Genes: ILS1
   Evidence: PMID 7619074

11. leucyl-tRNA synthetase, EC 6.1.1.4
   ATP + L-leucine + tRNA(Leu) -> AMP + diphosphate + Leu-tRNA(Leu)  (cytoplasm)
   Genes: CDC60
   Evidence: PMID 9742237

12. lysyl-tRNA synthetase, EC 6.1.1.6
   ATP + L-lysine + tRNA(Lys) -> AMP + diphosphate + Lys-tRNA(Lys)  (cytoplasm)
   Genes: KRS1
   Evidence: PMID 2903861

13. methionyl-tRNA synthetase, EC 6.1.1.10
   ATP + L-methionine + tRNA(Met) -> AMP + diphosphate + Met-tRNA(Met)  (cytoplasm)
   Genes: MES1
   Evidence: PMID 6304034

14. phenylalanyl-tRNA synthetase, EC 6.1.1.20
   ATP + L-phenylalanine + tRNA(Phe) -> AMP + diphosphate + Phe-tRNA(Phe)  (cytoplasm)
   Genes: FRS2 and FRS1
   Evidence: PMID 3049607

15. prolyl-tRNA synthetase, EC 6.1.1.15
   ATP + L-proline + tRNA(Pro) -> AMP + diphosphate + Pro-tRNA(Pro)  (cytoplasm)
   Genes: YHR020W
   Note: model.S(601,719) curated (PR #222)

16. seryl-tRNA synthetase, EC 6.1.1.11
   ATP + L-serine + tRNA(Ser) -> AMP + diphosphate + Ser-tRNA(Ser)  (cytoplasm)
   Genes: SES1 or DIA4
   Evidence: PMID 3031581

17. threonyl-tRNA synthetase, EC 6.1.1.3
   ATP + L-threonine + tRNA(Thr) -> AMP + diphosphate + Thr-tRNA(Thr)  (cytoplasm)
   Genes: THS1
   Evidence: PMID 2995918

18. tryptophanyl-tRNA synthetase, EC 6.1.1.2
   ATP + L-tryptophan + tRNA(Trp) -> AMP + diphosphate + Trp-tRNA(Trp)  (cytoplasm)
   Genes: WRS1
   Evidence: PMID 9046085

19. tyrosyl-tRNA synthetase, EC 6.1.1.1
   ATP + L-tyrosine + tRNA(Tyr) -> AMP + diphosphate + Tyr-tRNA(Tyr)  (cytoplasm)
   Genes: TYS1
   Evidence: PMID 8509419

20. valyl-tRNA synthetase, EC 6.1.1.9
   ATP + L-valine + tRNA(Val) -> AMP + diphosphate + Val-tRNA(Val)  (cytoplasm)
   Genes: VAS1
   Evidence: PMID 3294828

21. valyl-tRNA synthetase, EC 6.1.1.9
   ATP + L-valine + tRNA(Val) -> AMP + diphosphate + Val-tRNA(Val)  (mitochondrion)
   Genes: VAS1
   Evidence: PMID 3294828

22. arginyl-tRNA synthetase, EC 6.1.1.19
   ATP + L-arginine + tRNA(Arg) -> AMP + Arg-tRNA(Arg) + diphosphate  (cytoplasm)
   Genes: YDR341C

23. L-arginyl-tRNA(Arg):protein arginyltransferase, EC 2.3.2.8
   Arg-tRNA(Arg) + generic protein <-> H+ + tRNA(Arg) + L-Arginyl-protein  (cytoplasm)
   Genes: ATE1
   Note: added after new annotation (PR #142)

Subsystem: tRNA metabolism